Alternate Carbon and Nitrogen source, Dipeptide Metabolism in an organism or community that the file does not name
Subsystem of SRR9220161.asm1 (Gibbons-Lab/2021_microbiome_course_data), a genome-scale metabolic model of an organism or community that the file does not name. It holds 14 reactions and 2 genes.
The model file names no subsystems; reactions are grouped by the subsystem or pathway that their identifiers have in BiGG, VMH, KEGG or MetaCyc, so a group may be only a fragment of its pathway.

reaction | equation | compartment | EC | gene rule | PMID
1P2CBXLCYCL: 1 Pyrroline 2 carboxylate cyclation | 5-Amino-2-oxopentanoate ⇌ 1-Pyrroline-2-carboxylate + H2O + H+ | cytosol | - | none (spontaneous) | -
AMPTASEAH: Aminopeptidase  Ala His | L alaninylhistidine + H2O → L-Alanine + L-Histidine | cytosol | - | k141_19_24 or k141_215_9 | -
AMPTASEAL: Aminopeptidase  Ala Leu | L alaninylleucine + H2O → L-Alanine + L-Leucine | cytosol | - | k141_19_24 or k141_215_9 | -
LEULEULAPc: Hydrolysis of Leucylleucine in the small intestine for cellular uptake | H2O + Leucylleucine ⇌ 2 L-Leucine | cytosol | 3.4.13 | k141_19_24 or k141_215_9 | -
AMPTASEAT: Aminopeptidase  Ala Thr | L alaninylthreonine + H2O → L-Alanine + L-Threonine | cytosol | - | k141_19_24 or k141_215_9 | -
AMPTASEATRP: Aminopeptidase  Ala Trp | L alaninyltryptophan + H2O → L-Alanine + L-Tryptophan | cytosol | - | k141_19_24 or k141_215_9 | -
AMPTASEGGLN: Aminopeptidase  Gly Gln | L glycinylglutamine + H2O → L-Glutamine + Glycine | cytosol | - | k141_19_24 or k141_215_9 | -
AMPTASEGGLU: Aminopeptidase  Gly Glu | L glycinylglutamate + H2O → L-Glutamate + Glycine | cytosol | - | k141_19_24 or k141_215_9 | -
AMPTASEGM: Aminopeptidase  Gly Met | L Glycinylmethionine + H2O → Glycine + L-Methionine | cytosol | - | k141_19_24 or k141_215_9 | -
AMPTASEGS: Aminopeptidase  Gly Ser | L glycinylserine + H2O → Glycine + L-Serine | cytosol | - | k141_19_24 or k141_215_9 | -
AMPTASEHG: Aminopeptidase  His Gly | H2O + L histidinylglycine → Glycine + L-Histidine | cytosol | - | k141_19_24 or k141_215_9 | -
AMPTASEHH: Aminopeptidase  His His | H2O + L histidinylhistidine → 2 L-Histidine | cytosol | - | k141_19_24 or k141_215_9 | -
GLYGLYCNc: Hydrolysis of glycylycine for uptake | Glycylglycine + H2O → 2 Glycine | cytosol | - | k141_19_24 or k141_215_9 | -
GLYPHEHYc: Hydrolysis of glycylphenylalanine | Glycylphenylalanine + H2O → Glycine + L-Phenylalanine | cytosol | 3.4.11.2 | k141_19_24 or k141_215_9 | -